Limonene and pinene degradation in Desulfarculus baarsii (strain ATCC 33931 / DSM 2075 / VKM B-1802 / 2st14)
Subsystem of Path2Models BMID000000141744, a genome-scale metabolic model of Desulfarculus baarsii (strain ATCC 33931 / DSM 2075 / VKM B-1802 / 2st14). It holds 2 reactions and 2 genes.
The model assigns no subsystems; reactions are grouped by the KEGG pathway of their KEGG reaction, so a group may be only a fragment of its pathway. Arrows are two-way because the pipeline did not curate directions.

1. trans-2-Methyl-5-isopropylhexa-2,5-dienoyl-CoA hydro-lyase (MNXR4971_i), EC 4.2.1.17
   3-Hydroxy-2,6-dimethyl-5-methylene-heptanoyl-CoA <=> trans-2-Methyl-5-isopropylhexa-2,5-dienoyl-CoA + H2O  (intracellular)
   Genes: Deba_0086 or Deba_1036

2. cis-2-Methyl-5-isopropylhexa-2,5-dienoyl-CoA hydro-lyase (MNXR1023_i), EC 4.2.1.17
   3-Hydroxy-2,6-dimethyl-5-methylene-heptanoyl-CoA <=> cis-2-Methyl-5-isopropylhexa-2,5-dienoyl-CoA + H2O  (intracellular)
   Genes: Deba_0086 or Deba_1036